# Carbon metabolism - Agarivorans sp. Z349TD_7
KEGG pathway agaz01200
Organism: Agarivorans sp. Z349TD_7 (Prokaryotes > Bacteria > other Gammaproteobacteria > Agarivorans)
Derived from the reference map by orthology, which does not show that the pathway is active here.
Only part of this genome's gene assignments is listed here.
Class: Pathway map

Carbon metabolism is the most basic aspect of life. This map presents an overall view of central carbon metabolism, where the number of carbons is shown for each compound denoted by a circle, excluding a cofactor (CoA, CoM, THF, or THMPT) that is replaced by an asterisk. The map contains carbon utilization pathways of glycolysis (map00010), pentose phosphate pathway (map00030), and citrate cycle (map00020), and six known carbon fixation pathways (map00710 and map00720) as well as some pathways of methane metabolism (map00680). The six carbon fixation pathways are: (1) reductive pentose phosphate cycle (Calvin cycle) in plants and cyanobacteria that perform oxygenic photosynthesis, (2) reductive citrate cycle in photosynthetic green sulfur bacteria and some chemolithoautotrophs, (3) 3-hydroxypropionate bi-cycle in photosynthetic green nonsulfur bacteria, two variants of 4-hydroxybutyrate pathways in Crenarchaeota called (4) hydroxypropionate-hydroxybutyrate cycle and (5) dicarboxylate-hydroxybutyrate cycle, and (6) reductive acetyl-CoA pathway in methanogenic bacteria.

Glyoxylate cycle (module M00012, partly present)
1. Acetyl-CoA + Oxaloacetate <=> Citrate. Citrate + CoA <=> Acetyl-CoA + H2O + Oxaloacetate (R00351, EC 2.3.3.1). Catalysed by citrate synthase: gltA (ACRRSZ_20610).
2. Citrate => cis-Aconitate. Citrate <=> cis-Aconitate + H2O (R01325, EC 4.2.1.3). Catalysed by aconitate hydratase 2 / 2-methylisocitrate dehydratase: acnB (ACRRSZ_11570).
3. cis-Aconitate => Isocitrate. Isocitrate <=> cis-Aconitate + H2O (R01900, EC 4.2.1.3). Catalysed by aconitate hydratase 2 / 2-methylisocitrate dehydratase: acnB.
4. Isocitrate => Glyoxylate. Isocitrate <=> Succinate + Glyoxylate (R00479, EC 4.1.3.1). Catalysed by isocitrate/methylisocitrate lyase: aceA (ACRRSZ_21835).
5. Acetyl-CoA + Glyoxylate => (S)-Malate. Reaction R00472 or R00473 then R10612.
6. (S)-Malate <=> Oxaloacetate. (S)-Malate + NAD+ <=> Oxaloacetate + NADH + H+ (R00342, EC 1.1.1.37). Catalysed by malate dehydrogenase: mdh (ACRRSZ_11620).

Glycine cleavage system (module M00621, partly present)
1. Glycine + Lipoylprotein => [Protein]-S8-aminomethyldihydrolipoyllysine + CO2. Reaction R03425.
2. [Protein]-S8-aminomethyldihydrolipoyllysine + Tetrahydrofolate <=> Dihydrolipoylprotein + 5,10-Methylenetetrahydrofolate + Ammonia (R04125, EC 2.1.2.10). Catalysed by glycine cleavage system T protein (aminomethyltransferase): gcvT (ACRRSZ_12355).
3. Dihydrolipoylprotein => Lipoylprotein. Dihydrolipoylprotein + NAD+ <=> Lipoylprotein + NADH + H+ (R03815, EC 1.8.1.4). Catalysed by dihydrolipoyl dehydrogenase: lpdA (ACRRSZ_11560).
4. From the substrate of step 2: Glycine + Tetrahydrofolate => Ammonia + 5,10-Methylenetetrahydrofolate. Glycine + Tetrahydrofolate + NAD+ <=> 5,10-Methylenetetrahydrofolate + Ammonia + CO2 + NADH + H+ (R01221, EC 1.4.1.27). Catalysed by dihydrolipoyl dehydrogenase: lpdA; glycine cleavage system T protein (aminomethyltransferase): gcvT.

Further reactions
- Acetyl-CoA => Malonyl-CoA. ATP + Acetyl-CoA + HCO3- <=> ADP + Orthophosphate + Malonyl-CoA (R00742, EC 6.4.1.2). Catalysed by acetyl-CoA carboxylase, biotin carboxylase subunit: accC (ACRRSZ_10610); acetyl-CoA carboxylase carboxyl transferase subunit beta: accD (ACRRSZ_20385).
- Succinate <=> Fumarate. Quinone + Succinate <=> Hydroquinone + Fumarate (R02164, EC 1.3.5.1). Catalysed by succinate dehydrogenase flavoprotein subunit: sdhA (ACRRSZ_20595); succinate dehydrogenase iron-sulfur subunit: ACRRSZ_20590.
- Succinate <=> Succinyl-CoA. ATP + Succinate + CoA <=> ADP + Orthophosphate + Succinyl-CoA (R00405, EC 6.2.1.5). Catalysed by succinyl-CoA synthetase alpha subunit: sucD (ACRRSZ_20570); succinyl-CoA synthetase beta subunit: sucC (ACRRSZ_20575).
- 3-Phospho-D-glyceroyl phosphate <=> D-Glyceraldehyde 3-phosphate. D-Glyceraldehyde 3-phosphate + Orthophosphate + NAD+ <=> 3-Phospho-D-glyceroyl phosphate + NADH + H+ (R01061, EC 1.2.1.12). Catalysed by glyceraldehyde 3-phosphate dehydrogenase (phosphorylating): gap (ACRRSZ_19470).
- D-Glyceraldehyde 3-phosphate + Glycerone phosphate <=> D-Fructose 1,6-bisphosphate. D-Fructose 1,6-bisphosphate <=> Glycerone phosphate + D-Glyceraldehyde 3-phosphate (R01068, EC 4.1.2.13). Catalysed by fructose-bisphosphate aldolase, class II: fbaA (ACRRSZ_12150).
- D-Erythrose 4-phosphate + Glycerone phosphate => Sedoheptulose 1,7-bisphosphate. Sedoheptulose 1,7-bisphosphate <=> Glycerone phosphate + D-Erythrose 4-phosphate (R01829, EC 4.1.2.13). Catalysed by fructose-bisphosphate aldolase, class II: fbaA.
- D-Ribose 5-phosphate <=> D-Ribulose 5-phosphate (R01056, EC 5.3.1.6). Catalysed by ribose 5-phosphate isomerase A: rpiA (ACRRSZ_12245).
- 2-Phospho-D-glycerate <=> Phosphoenolpyruvate. 2-Phospho-D-glycerate <=> Phosphoenolpyruvate + H2O (R00658, EC 4.2.1.11). Catalysed by enolase 1/2/3: eno (ACRRSZ_15755).
- Phosphoenolpyruvate => Pyruvate. ATP + Pyruvate <=> ADP + Phosphoenolpyruvate (R00200, EC 2.7.1.40). Catalysed by pyruvate kinase: pyk (ACRRSZ_07450), pykF (ACRRSZ_11995).
- Acetate => Acetyl-CoA. ATP + Acetate + CoA <=> AMP + Diphosphate + Acetyl-CoA (R00235, EC 6.2.1.1). Catalysed by acetyl-CoA synthetase: acs (ACRRSZ_10655).
- Oxaloacetate => Phosphoenolpyruvate. ATP + Oxaloacetate <=> ADP + Phosphoenolpyruvate + CO2 (R00341, EC 4.1.1.49). Catalysed by phosphoenolpyruvate carboxykinase (ATP): pckA (ACRRSZ_09415).
- Citrate <=> Isocitrate (R01324, EC 4.2.1.3). Catalysed by aconitate hydratase 2 / 2-methylisocitrate dehydratase: acnB.
- 2-Methylcitrate => 2-Methyl-trans-aconitate. 2-Methylcitrate <=> 2-Methyl-trans-aconitate + H2O (R11263, EC 4.2.1.117). Catalysed by 2-methylcitrate dehydratase (2-methyl-trans-aconitate forming): acnD (ACRRSZ_06965).
- (Z)-But-2-ene-1,2,3-tricarboxylate <=> (2S,3R)-3-Hydroxybutane-1,2,3-tricarboxylate. (2S,3R)-3-Hydroxybutane-1,2,3-tricarboxylate <=> (Z)-But-2-ene-1,2,3-tricarboxylate + H2O (R04425, EC 4.2.1.99). Catalysed by aconitate hydratase 2 / 2-methylisocitrate dehydratase: acnB.
- Pyruvate => Acetyl-CoA. Pyruvate + CoA + NAD+ <=> Acetyl-CoA + CO2 + NADH + H+ (R00209, EC 1.2.1.104). Catalysed by dihydrolipoyl dehydrogenase: lpdA.
- Crotonoyl-CoA => Butanoyl-CoA. Butanoyl-CoA + NAD+ <=> Crotonoyl-CoA + NADH + H+ (R01171, EC 1.3.1.44). Catalysed by enoyl-[acyl-carrier protein] reductase / trans-2-enoyl-CoA reductase (NAD+): fabV (ACRRSZ_20770).
- 2-Oxoglutarate => Succinyl-CoA. 2-Oxoglutarate + CoA + NAD+ <=> Succinyl-CoA + CO2 + NADH + H+ (R08549, EC 1.2.1.105). Catalysed by dihydrolipoyl dehydrogenase: lpdA.
- L-Serine => Ammonia + Pyruvate. L-Serine <=> Pyruvate + Ammonia (R00220, EC 4.3.1.19). Catalysed by threonine dehydratase: ilvA (ACRRSZ_05240).
- Formamide => Formate + Ammonia. Formamide + H2O <=> Formate + Ammonia (R00524, EC 3.5.1.49). Catalysed by formamidase: fmdA (ACRRSZ_07325).

Other genes on the map
- prpB (ACRRSZ_06955): methylisocitrate lyase [K03417; EC 4.1.3.30]
